EMBL GEMs Selenomonas sputigena ATCC 35185, a genome-scale metabolic model of Selenomonas sputigena ATCC 35185: subsystems with one or two reactions
The model file names no subsystems; reactions are grouped by the subsystem or pathway that their identifiers have in BiGG, VMH, KEGG or MetaCyc, so a group may be only a fragment of its pathway.

Aminosugars metabolism
- N-Acetyl-D-glucosamine 6-phosphate <-> N-Acetyl-D-glucosamine 1-phosphate in the cytosol. Phosphoacetylglucosamine mutase (EC 5.4.2.3), encoded by WP_006191431.1.

Pyruvate Met
- Acetyl phosphate + H2O -> Acetate + H+ + Phosphate in the cytosol. Acylphosphatase (2) (EC 3.6.1.7), encoded by WP_006192457.1.

Nucleotides
- DAMP + DATP <-> 2 DADP in the cytosol. Adenylate kinase (d form), encoded by WP_006191765.1.

Thiamine metabolism
- 5-amino-1-(5-phospho-D-ribosyl)imidazole + 2 H+ -> 4-Amino-5-hydroxymethyl-2-methylpyrimidine + Glycolaldehyde + Phosphate in the cytosol. 4 amino 5 hydroxymethyl 2 methylpyrimidine synthetase, no gene assigned.

Stickland Reaction
- 2-Oxoglutarate + D-Alanine <-> D-Glutamate + Pyruvate in the cytosol. D-alanine transaminase (EC 2.6.1.21), encoded by WP_013740747.1.

Glycerolipid metabolism
- D-Glyceraldehyde + H+ + NADPH -> Glycerol + NADP+ in the cytosol. Alcohol dehydrogenase  glycerol  NADP (EC 1.1.1.72), encoded by WP_006192682.1.

Phenylalanine, tyrosine and tryptophan biosynthesis
- Chorismate + Ammonium -> Anthranilate + H+ + H2O + Pyruvate in the cytosol. Anthranilate synthase 2 (EC 4.1.3.27), encoded by WP_006191211.1 and WP_037367513.1.

Starch and sucrose metabolism
- ATP + H2O + Cellobiose -> ADP + D-Glucose 6-phosphate + D-Glucose + H+ in the cytosol. Beta-glucoside kinase, encoded by WP_006193567.1.
- H2O + Maltose -> 2 D-Glucose in the cytosol. Alpha glucosidase (EC 3.2.1.20), encoded by WP_006190723.1 or WP_006193986.1.

Coenzymes and prosthetic groups
- Dethiobiotin + 2 Sulfur -> Biotin + H+ + Hydrogen sulfide in the cytosol. Biotin synthase (EC 2.8.1.6), encoded by WP_006191523.1.

Cellulose Metabolism
- 2 H2O + Cellulose (n=6 repeating units) -> 3 Cellobiose in the cytosol. Celluase, no gene assigned.

Wood Ljungadhl Pathway
- H2O + Carbon monoxide + Ferredoxin (oxidized form 4:2) -> CO2 + 2 H+ + Ferredoxin (reduced form 4:2) in the cytosol. Carbon monoxide dehydrogenase / acetyl-CoA synthase 2, encoded by WP_013741012.1.
- H+ + 5,10-Methylenetetrahydrofolate + 2 NADH + Ferredoxin (oxidized form 4:2) <-> 5-Methyltetrahydrofolate + 2 NAD+ + Ferredoxin (reduced form 4:2) in the cytosol. 5,10-methylenetetrahydrofolate reductase (Ferredoxin) Electron bifurcating, no gene assigned.

Folate biosynthesis
- Dihydroneopterin -> Glycolaldehyde + 2 Amino 4 hydroxy 6 hydroxymethyl 7 8 dihydropteridine in the cytosol. Dihydroneopterin aldolase, encoded by WP_006191220.1 or WP_006193856.1.
- 4-Aminobenzoate + 2 Amino 4 hydroxy 6 hydroxymethyl 7 8 dihydropteridine -> Dihydropteroate + H2O in the cytosol. Dihydropteroate synthase, encoded by WP_013740529.1.

Riboflavin metabolism
- GTP + 3 H2O -> Formate + 2 H+ + Diphosphate + 2 5 Diamino 6 hydroxy 4 5 phosphoribosylamino pyrimidine in the cytosol. GTP cyclohydrolase II, encoded by WP_006191693.1.
- H+ + H2O + 2 5 Diamino 6 hydroxy 4 5 phosphoribosylamino pyrimidine -> 5-Amino-6-(5'-phosphoribosylamino)uracil + Ammonium in the cytosol. Diaminohydroxyphosphoribosylaminopyrimidine deaminase, encoded by WP_006191691.1.

Polyprenyl Metabolism
- Farnesyl diphosphate + 7 Isopentenyl diphosphate -> 7 Diphosphate + All trans Decaprenyl diphosphate in the cytosol. Decaprenyl synthase (EC 2.5.1.91), encoded by WP_006191847.1.
- Isopentenyl diphosphate + All trans Decaprenyl diphosphate -> Diphosphate + Undecaprenyl diphosphate in the cytosol. Undecaprenyl-diphosphate synthase, encoded by WP_006191847.1.

Fatty Acid Degradation
- ATP + CoA + Tetradecanoate (n-C14:0) -> AMP + Diphosphate + Tetradecanoyl-CoA (n-C14:0CoA) in the cytosol. Fatty acid  CoA ligase  tetradecanoate, encoded by WP_006193805.1.

Fatty acid synthesis
- 3 H+ + Malonyl-[acyl-carrier protein] + 2 NADPH + Octadecanoyl-ACP (n-C18:0ACP) -> Acyl carrier protein + CO2 + H2O + 2 NADP+ + Eicosanoyl-ACP (n-C20:0) in the cytosol. Fatty acid biosynthesis (n-C20:0), no gene assigned.

Galactose metabolism
- Alpha-D-Galactose 1-phosphate + H+ + UTP <-> Diphosphate + UDPgalactose in the cytosol. Galactose 1 phosphate uridylyltransferase (EC 2.7.7.64), encoded by WP_013740984.1.
- H2O + Raffinose -> D-Galactose + Sucrose in the cytosol. Raffinose galactohydrolase (EC 3.2.1.22), encoded by WP_013740983.1.

Glyoxylate Metabolism
- ATP + (R)-Glycerate -> 3-Phospho-D-glycerate + ADP + H+ in the cytosol. Glycerate kinase (EC 2.7.1.31), encoded by WP_006193378.1.

Nitrite metabolism
- 2 H+ + NADH + Hydroxylamine -> H2O + NAD+ + Ammonium in the cytosol. Hydroxylamine reductase (EC 1.7.99.1), encoded by WP_013740655.1.
- Nitrate + Reduced thioredoxin -> H2O + Nitrite + Oxidized thioredoxin in the cytosol. NTRARz, encoded by WP_006193944.1.

Butanoate metabolism
- CO2 + H2O <-> H+ + Bicarbonate in the cytosol. HCO3 equilibration reaction (EC 4.2.1.1), encoded by WP_006193759.1 (can also be spontaneous).

Tyrosine metabolism
- 2-Hydroxyhepta-2-4-dienedioate <-> 2-Oxohept-3-ene-1,7-dioate in the cytosol. 2-hydroxyhepta-2,4-diene-1,7-dioate isomerase, encoded by WP_006192772.1.

Central Metabolism
- Butanoyl-CoA <-> Isobutyryl-CoA in the cytosol. Isobutyryl-CoA mutase (EC 5.4.99.13), encoded by WP_006193514.1 and WP_006193515.1.
- Myo-Inositol + NAD+ -> H+ + NADH + 2-Inosose in the cytosol. Inositol 2-dehydrogenase (EC 1.1.1.18), no gene assigned.

Citrate cycle (TCA cycle)
- Isocitrate + NAD+ <-> 2-Oxoglutarate + CO2 + NADH in the cytosol. Isocitrate dehydrogenase (NAD) (EC 1.1.1.41), encoded by WP_006193318.1.

Sulfur metabolism
- 3 H2O + 3 NADP+ + Methanethiol <-> 4 H+ + Methanesulfonate + 3 NADPH in the cytosol. Metanesulfonate reductase  NADPH2 (EC 1.8.2.2), no gene assigned.
- 2 Reduced glutathione + Thiosulfate <-> Oxidized glutathione + Hydrogen sulfide + Sulfite in the cytosol. Thiosulfate Reductase (EC 2.8.1.3), no gene assigned.

Redox Metabolism
- NADP+ + 2 Mycothiol (reduced) <-> H+ + NADPH + Mycothiol (oxidized - dimer) in the cytosol. MYCTR, no gene assigned.
- Oxidized glutathione + 2 Mycothiol (reduced) <-> 2 Reduced glutathione + Mycothiol (oxidized - dimer) in the cytosol. MYCTR2, no gene assigned.

Nicotinate and nicotinamide metabolism
- H+ + Nicotinate + 5-Phospho-alpha-D-ribose 1-diphosphate -> Nicotinate D-ribonucleotide + Diphosphate in the cytosol. NAPRTase (EC 2.4.2.11), encoded by WP_006193923.1.

Purine metabolism
- ATP + IDP -> ADP + ITP in the cytosol. Nucleoside diphosphate kinase  ATPIDP (EC 2.7.4.6), encoded by WP_013740821.1.

Biomass and maintenance functions
- ATP + H2O -> ADP + H+ + Phosphate in the cytosol. Nucleoside-triphosphatase (ATP) (EC 3.6.4.9), encoded by WP_006191198.1 or WP_013740863.1 or WP_037367476.1.
- ATP + H2O -> ADP + H+ + Phosphate in the cytosol. ATP maintenance requirement (EC 3.6.1.15, 3.6.1.3, 3.6.1.5), spontaneous (no gene).

Nitrogen metabolism
- 3 Ubiquinol-8 [cytosol] + 2 H+ [periplasm] + Nitrite [periplasm] -> 3 Ubiquinone-8 [cytosol] + 2 H2O [periplasm] + Ammonium [periplasm]. Nitrite Reductase (Ubiquinole-8, periplasm), no gene assigned.

Nitrate Reduction Pathway
- 5 H+ + Nitrite + 2 Ferredoxin (reduced form 4:2) -> H2O + 2 Ferredoxin (oxidized form 4:2) + Hydroxylamine in the cytosol. Nitrite Reductase (hydroxylamine forming), no gene assigned.

Photorespiration/Glyoxylate Degredation
- H+ + Oxalate -> CO2 + Formate in the cytosol. Oxalate decarboxylase (EC 4.1.1.2), encoded by WP_006192779.1.

TCA cycle
- ATP + Bicarbonate + Pyruvate -> ADP + H+ + Oxaloacetate + Phosphate in the cytosol. Pyruvate carboxylase (EC 6.4.1.1), encoded by WP_006191155.1 or WP_006193509.1 or (WP_006190884.1 and WP_006191155.1).
- NAD+ + Dihydrolipoamide -> H+ + NADH + Lipoamide in the cytosol. Pyruvate dehydrogenase (dihydrolipoamide dehydrogenase) reversible (EC 1.8.1.4), encoded by WP_006193609.1.

Gluconeogenesis
- H+ + Pyruvate + Lipoamide -> CO2 + S-Acetyldihydrolipoamide in the cytosol. Pyruvate dehydrogenase (lipoamide) (EC 1.2.4.1), encoded by WP_006193609.1.
- CoA + S-Acetyldihydrolipoamide <-> Acetyl-CoA + Dihydrolipoamide in the cytosol. Pyruvate dehydrogenase (dihydrolipoamide) reversible (EC 2.3.1.12), no gene assigned.

Respiration
- ATP + Diphosphate -> ADP + Inorganic triphosphate in the cytosol. Polyphosphate kinase, encoded by WP_006193931.1.

Nucleotides and nucleic acids
- ATP + 2-(Formamido)-N1-(5-phospho-D-ribosyl)acetamidine -> ADP + 5-amino-1-(5-phospho-D-ribosyl)imidazole + H+ + Phosphate in the cytosol. Phosphoribosylaminoimidazole synthetase (EC 6.3.3.1), encoded by WP_006190838.1.

Vitamin B6 metabolism
- O2 + Pyridoxine -> Hydrogen peroxide + Pyridoxal in the cytosol. Pyridoxine oxidase (EC 1.4.3.5), encoded by WP_006191423.1.

ATP-driven transport
- ATP [cytosol] + H2O [cytosol] + Raffinose [extracellular space] -> ADP [cytosol] + H+ [cytosol] + Phosphate [cytosol] + Raffinose [cytosol]. Raffinose transport via ABC system (import), no gene assigned.
- ATP [cytosol] + H2O [cytosol] + L-Threonine [extracellular space] -> ADP [cytosol] + H+ [cytosol] + Phosphate [cytosol] + L-Threonine [cytosol]. L-threonine transport via ABC system, encoded by WP_006193553.1 and WP_006193555.1 and WP_006193556.1 and WP_006193557.1 and WP_013740593.1.

Raffinose Metabolism
- H2O + Raffinose -> D-Fructose + Melibiose in the cytosol. Raffinose hydrolyzing enzyme (EC 3.2.1.26), encoded by WP_006193066.1 or WP_006193998.1.

Pentose and glucuronate interconversions
- H+ [extracellular space] + Ribitol [extracellular space] -> H+ [cytosol] + Ribitol [cytosol]. Ribitol transport in via proton symporter, no gene assigned.
- NAD+ + Ribitol <-> H+ + NADH + D-Ribulose in the cytosol. Ribitol dehydrogenase (EC 1.1.1.56), no gene assigned.

Fructose and mannose metabolism
- NAD+ + D-Sorbitol -> D-Fructose + H+ + NADH in the cytosol. D sorbitol dehydrogenase  D fructose producing (EC 1.1.1.15), encoded by WP_006193599.1.

Secondary transporters
- H+ [extracellular space] + D-Sorbitol [extracellular space] -> H+ [cytosol] + D-Sorbitol [cytosol]. D sorbitol transport in via proton symport, no gene assigned.

Oxidoreduction of electron transfer metabolites
- H+ + NADPH + Succinyl-CoA <-> CoA + NADP+ + Succinic semialdehyde in the cytosol. Succinyl-coA reductase (NADPH) (EC 1.2.1.76), no gene assigned.

FUM transport
- Succinate [cytosol] + Fumarate [extracellular space] <-> Fumarate [cytosol] + Succinate [extracellular space]. Succinate:fumarate antiporter, no gene assigned.

Phosphate and sulfur
- 4 H+ + 3 NADPH + Sulfite -> 3 H2O + Hydrogen sulfide + 3 NADP+ in the cytosol. Sulfite reductase  NADPH2 (EC 1.8.1.2), no gene assigned.

Lipopolysaccharide biosynthesis
- DTDP-L-rhamnose + NADP+ <-> DTDP-4-dehydro-6-deoxy-L-mannose + H+ + NADPH in the cytosol. DTDP-4-dehydrorhamnose reductase (EC 1.1.1.133), encoded by WP_006192777.1.

Tryptophan metabolism
- 2-Oxoglutarate + L-Tryptophan <-> L-Glutamate + Indolepyruvate in the cytosol. Tryptophan transaminase (EC 2.6.1.27), encoded by WP_006191462.1 or WP_006192325.1 or WP_006192395.1.

Aminosugar metabolism
- H2O + UDP-N-acetyl-D-glucosamine -> N-Acetyl-D-mannosamine + H+ + UDP in the cytosol. UDP-N-acetyl-D-glucosamine 2-epimerase (Hydrolysis) (EC 5.1.3.7), encoded by WP_006191002.1.